metaCycRxns (SysBioChalmers/RAVEN): 2-heptyl-3-hydroxy-4(1H)-quinolone biosynthesis
Organism: an organism or community that the file does not name
8 reactions.

1. Anthranilate:CoA ligase (AMP-forming), EC 6.2.1.32
   Anthranilate + ATP + CoA → Anthranilyl-CoA + AMP + PPi

2. RXN-17709
   Anthranilyl-CoA + -Cys- → CoA + S-anthraniloyl-L-cysteine residue

3. RXN-17702
   Malonyl-CoA + H+ + S-anthraniloyl-L-cysteine residue → CO2 + (2-aminobenzoyl)acetyl-CoA + -Cys-
   Evidence: PMID 19694421

4. RXN-17703, EC 3.1.2.32
   (2-aminobenzoyl)acetyl-CoA + H2O → CoA + (2-aminobenzoyl)acetate + H+

5. RXN-17707
   (2-aminobenzoyl)acetate + Octanoylated-PqsC + H+ → CO2 + 1-(2-aminophenyl)decane-1,3-dione + -Cys-

6. RXN-17705
   1-(2-aminophenyl)decane-1,3-dione → 2-Heptyl-4(1H)-quinolone + H2O

7. 2-heptyl-3-hydroxy-4(1H)-quinolone synthase, EC 1.14.13.182
   2-Heptyl-4(1H)-quinolone + NADH + O2 + H+ → 2-Heptyl-3-hydroxy-quinolone + NAD + H2O
   Evidence: PMID 20662781

8. RXN-17708
   Octanoyl-CoA + -Cys- → CoA + Octanoylated-PqsC
   Evidence: PMID 23960015